One subsystem of Path2Models BMID000000142560, a genome-scale metabolic model of Bifidobacterium animalis subsp. lactis B420: 7 reactions and 8 genes.
The model assigns no subsystems; reactions are grouped by the KEGG pathway of their KEGG reaction, so a group may be only a fragment of its pathway. Arrows are two-way because the pipeline did not curate directions.

1. Hydrogen selenide:NADP+ oxidoreductase, EC 1.8.1.2, 1.8.1.9
   2 H(+) + 3 H2O + 3 NADP(+) + hydrogen selenide <=> 5 H(+) + selenous acid + 3 NADPH  (intracellular)
   Genes: W7Y_0868 or W7Y_1616

2. Selenomethionine:tRNAMet ligase (AMP-forming), EC 6.1.1.10
   diphosphate(3-) + AMP + Sem-tRNA(Met) <=> L-selenomethionine + ATP + tRNA(Met)  (intracellular)
   Genes: W7Y_1537

3. 5-methyltetrahydropteroyltri-L-glutamate:L-selenohomocysteine Se-methyltransferase, EC 2.1.1.13, 2.1.1.14
   5 H(+) + L-selenomethionine + tetrahydropteroyltri-L-glutamate(4-) <=> 5 H(+) + selenohomocysteine + 5-methyltetrahydropteroyltri-L-glutamate(4-)  (intracellular)
   Genes: W7Y_0886

4. Selenocystathionine L-homocysteine-lyase (deaminating), EC 4.4.1.8
   2 H(+) + NH4(+) + pyruvate + selenohomocysteine <=> 2 H(+) + L-selenocystathionine + H2O  (intracellular)
   Genes: W7Y_0435 or W7Y_0952 or W7Y_1074

5. L-selenocysteine selenide-lyase (L-alanine-forming), EC 4.4.1.16
   H(+) + L-alanine zwitterion + an oxidized electron acceptor + hydrogen selenide <=> AH2 + L-selenocysteine zwitterion  (intracellular)
   Genes: W7Y_0918

6. Se-methyl-L-selenocysteine methaneselenol-lyase (deaminating; pyruvate-forming), EC 4.4.1.16
   H2O + Se-methyl-L-selenocysteine zwitterion <=> NH4(+) + pyruvate + methylselenol  (intracellular)
   Genes: W7Y_0918

7. methaneselenol:NADP+ oxidoreductase, EC 1.8.1.9
   2 H2O + 2 NADP(+) + methylselenol <=> 2 H(+) + Methylselenic acid + 2 NADPH  (intracellular)
   Genes: W7Y_0868 or W7Y_1616

Genes: W7Y_0868, W7Y_1616, W7Y_1537, W7Y_0918, W7Y_0435, W7Y_0952, W7Y_1074, W7Y_0886

Subsystem: Selenocompound metabolism